Glycolysis / Gluconeogenesis in an organism or community that the file does not name
Subsystem of zebraGEM2_model (sysbiolux/IDARE-QuickStart), a genome-scale metabolic model of an organism or community that the file does not name. It holds 25 reactions and 49 genes.
The model file names no subsystems; reactions are grouped by the subsystem or pathway that their identifiers have in BiGG, VMH, KEGG or MetaCyc, so a group may be only a fragment of its pathway.

reaction | equation | compartment | EC | gene rule | PMID
pyruvate:NAD+ 2-oxidoreductase (CoA-acetylating); [mitochondria] | CoA + NAD+ + Pyruvate -> Acetyl-CoA + CO2 + H+ + NADH | mitochondrial matrix | 1.2.1, 1.2.1.51, 1.2.4.1 | (dlat and dldh and pdhb and pdha1b) or (dlat and dldh and pdhb and pdha1a) | -
ATP:D-glucose 6-phosphotransferase [mitochondrial outer membrane] | ATP + D-glucose -> ADP + D-Glucose 6-phosphate + H+ | cytoplasm | 2.7.1.1, 2.7.1.2 | hkdc1 or hk2 or hk1 or gck | -
alpha-D-Glucose 6-phosphate ketol-isomerase [cytosol] | D-Glucose 6-phosphate <-> D-Fructose 6-phosphate | cytoplasm | 5.3.1.9 | gpib or gpia | -
ATP:D-fructose-6-phosphate 1-phosphotransferase [cytosol] | ATP + D-Fructose 6-phosphate -> ADP + D-Fructose 1,6-bisphosphate | cytoplasm | 2.7.1.11 | pfkpa or pfkpb or pfkla | -
D-Fructose-1,6-bisphosphate 1-phosphohydrolase [cytosol] | D-Fructose 1,6-bisphosphate + H2O -> D-Fructose 6-phosphate + Phosphate | cytoplasm | 3.1.3.11 | fbp2 or fbp1a or fbp1b | -
D-fructose-1,6-bisphosphate D-glyceraldehyde-3-phosphate-lyase (glycerone-phosphate-forming) [cytosol] | Dihydroxyacetone phosphate + Glyceraldehyde 3-phosphate <-> D-Fructose 1,6-bisphosphate | cytoplasm | 4.1.2.13 | aldob or aldocb or aldoca | -
GTP:oxaloacetate carboxy-lyase (adding GTP;phosphoenolpyruvate-forming); [cytosol] | GTP + Oxaloacetate -> CO2 + GDP + Phosphoenolpyruvate | cytoplasm | - | pck1 | -
ATP:pyruvate 2-O-phosphotransferase [cytosol] | ADP + H+ + Phosphoenolpyruvate -> ATP + Pyruvate | cytoplasm | 2.7.1.40 | pklr or pkma or pkmb | -
(S)-Lactate:NAD+ oxidoreductase [cytosol] | L-Lactate + NAD+ <-> H+ + NADH + Pyruvate | cytoplasm | 1.1.1.27 | ldhba or ldha or ldhbb | -
2-phospho-D-glycerate hydro-lyase (phosphoenolpyruvate-forming) [cytosol] | D-Glycerate 2-phosphate <-> H2O + Phosphoenolpyruvate | cytoplasm | 4.2.1.11 | eno1a or eno3 or eno1b or eno2 or eno4 | -
GTP:oxaloacetate carboxy-lyase (adding GTP;phosphoenolpyruvate-forming); [mitochondria] | GTP + Oxaloacetate -> CO2 + GDP + Phosphoenolpyruvate | mitochondrial matrix | 4.1.1.32 | pck2 | -
Acetaldehyde:NAD+ oxidoreductase [mitochondria] | Acetaldehyde + H2O + NAD+ -> Acetate + H+ + NADH | mitochondrial matrix | 1.2.1.3, 1.2.1.5 | aldh7a1 or aldh2.2 or aldh2.1 or aldh2l | -
Ethanol:NADP+ oxidoreductase [plasma membrane] | Ethanol + NADP+ -> Acetaldehyde + H+ + NADPH | cytoplasm | 1.1.1.1, 1.1.1.184, 1.1.1.2 | akr1a1b | -
D-glyceraldehyde-3-phosphate aldose-ketose-isomerase [cytosol] | Glyceraldehyde 3-phosphate <-> Dihydroxyacetone phosphate | cytoplasm | 5.3.1.1 | tpi1b or tpi1a | -
D-glyceraldehyde-3-phosphate:NAD+ oxidoreductase (phosphorylating) [cytosol] | Glyceraldehyde 3-phosphate + NAD+ + Phosphate <-> 3-Phospho-D-glyceroyl phosphate + H+ + NADH | cytoplasm | 1.2.1.12, 1.2.1.59 | gapdhs or gapdh | -
ATP:3-phospho-D-glycerate 1-phosphotransferase [cytosol] | 3-Phospho-D-glycerate + ATP <-> 3-Phospho-D-glyceroyl phosphate + ADP | cytoplasm | 2.7.2.3 | pgk1 | -
3-phospho-D-glycerate 1,2-phosphomutase [cytosol] | 3-Phospho-D-glyceroyl phosphate <-> 2,3-Bisphospho-D-glycerate | cytoplasm | 5.4.2.4 | pgam1a or pgam1b or bpgm or pgam2 | -
2,3-bisphospho-D-glycerate 2-phosphohydrolase [cytosol] | 2,3-Bisphospho-D-glycerate + H2O -> 3-Phospho-D-glycerate + Phosphate | cytoplasm | - | bpgm | -
2-Phospho-D-glycerate 2,3-phosphomutase [cytosol] | D-Glycerate 2-phosphate <-> 3-Phospho-D-glycerate | cytoplasm | 5.4.2.1, 5.4.2.11, 5.4.2.12 | pgam1a or pgam1b or bpgm or pgam2 | -
D-Glucose 1-epimerase [cytosol] | D-glucose <-> Beta D-glucose | cytoplasm | - | galm | -
ATP:beta-D-glucose 6-phosphotransferase [mitochondrial outer membrane] | ATP + Beta D-glucose -> ADP + Beta D glucose 6 phosphate C6H11O9P | cytoplasm | - | hkdc1 or hk2 or hk1 or gck | -
beta-D-Glucose 6-phosphate ketol-isomerase [cytosol] | Beta D glucose 6 phosphate C6H11O9P <-> Beta-D-Fructose 6-phosphate | cytoplasm | 5.3.1.9 | gpib or gpia | -
alpha-D-Glucose 6-phosphate ketol-isomerase [cytosol] | Alpha-D-glucose 6 phosphate <-> Beta-D-Fructose 6-phosphate | cytoplasm | 5.3.1.9 | gpib or gpia | -
ATP:alpha-D-glucose 6-phosphotransferase [mitochondrial outer membrane] | ATP + D-glucose -> ADP + Alpha-D-glucose 6 phosphate | cytoplasm | 2.7.1.1, 2.7.1.2 | hkdc1 or hk2 or hk1 or gck | -
alpha-D-Glucose 6-phosphate phosphohydrolase [endoplasmic reticulum membrane] | Alpha-D-glucose 6 phosphate + H2O -> D-glucose + Phosphate | endoplasmic reticulum lumen | 3.1.3.58, 3.1.3.9 | g6pca.2 | -